lane122s000540_bin.1.p (franciscozorrilla/soil_auxo): Alternate Carbon Metabolism
Organism: an organism or community that the file does not name
119 reactions and 115 genes.
The model file names no subsystems; reactions are grouped by the subsystem or pathway that their identifiers have in BiGG, VMH, KEGG or MetaCyc, so a group may be only a fragment of its pathway.

1. 2-dehydro-D-gluconate reductase (NADH)
   2-Dehydro-D-gluconate + H+ + NADH -> D-Gluconate + NAD+  (cytosol)
   Genes: NODE_21_length_97244_cov_15_374191_17
   Rhea 27910, 27911; MetaNetX MNXR94783

2. Gluconokinase, EC 2.7.1.12
   ATP + D-Gluconate -> 6-Phospho-D-gluconate + ADP + H+  (cytosol)
   Genes: NODE_29_length_85994_cov_15_718950_26
   Rhea 19433, 19434; KEGG R01737; MetaNetX MNXR100390

3. 2-dehydro-D-gluconate reductase (NADPH), EC 1.1.1.215
   2-Dehydro-D-gluconate + H+ + NADPH -> D-Gluconate + NADP+  (cytosol)
   Genes: NODE_21_length_97244_cov_15_374191_17
   Rhea 16653, 16654; KEGG R01739; MetaNetX MNXR94784

4. 2-Inosose dehydratase, EC 4.2.1.44
   2-Inosose -> D-2,3-Diketo 4-deoxy-epi-inositol + H2O  (cytosol)
   Genes: NODE_33_length_72733_cov_15_366962_32
   Rhea 14065, 14066; KEGG R02782, R05659; MetaNetX MNXR137940

5. N-acetylmuramate 6-phosphate hydrolase, EC 4.2.1.126
   N-acetylmuramate 6-phosphate + H2O -> N-Acetyl-D-glucosamine 6-phosphate + D-Lactate  (cytosol)
   Rhea 26410, 26411; KEGG R08555; MetaNetX MNXR95273

6. Alcohol dehydrogenase (methanol), EC 1.1.1.244
   Methanol + NAD+ <-> Formaldehyde + H+ + NADH  (cytosol)
   Genes: NODE_33_length_72733_cov_15_366962_40
   Rhea 19401, 19402; KEGG R00605; MetaNetX MNXR95708

7. Alcohol dehydrogenase (glycerol), EC 1.1.1.21, 1.1.1.72
   D-Glyceraldehyde + H+ + NADH <-> Glycerol + NAD+  (cytosol)
   Genes: NODE_16_length_120641_cov_15_527181_50 or NODE_6_length_182343_cov_16_619101_77
   Rhea 30027, 30028; KEGG R01036; MetaNetX MNXR95709

8. Glycerol kinase, EC 2.7.1.30
   ATP + Glycerol -> ADP + Glycerol 3-phosphate + H+  (cytosol)
   Genes: NODE_29_length_85994_cov_15_718950_55
   Rhea 21644, 21645; KEGG R00847; MetaNetX MNXR100348

9. Glycerol-3-phosphate dehydrogenase (NADP), EC 1.1.1.94
   Glycerol 3-phosphate + NADP+ <-> Dihydroxyacetone phosphate + H+ + NADPH  (cytosol)
   Genes: NODE_1_length_358240_cov_15_196570_184
   Rhea 11096, 11097; KEGG R00844; MetaNetX MNXR99877

10. L-fuculose 1-phosphate aldolase, EC 4.1.2.17
   L-Fuculose 1-phosphate <-> Dihydroxyacetone phosphate + L-Lactaldehyde  (cytosol)
   Genes: NODE_15_length_130735_cov_16_262020_22 or NODE_32_length_74603_cov_17_615396_25 or NODE_85_length_25568_cov_14_623710_7
   Rhea 12933, 12934; KEGG R02262; MetaNetX MNXR99470

11. Tagatose-bisphosphate aldolase, EC 4.1.2.40
   D-Tagatose 1,6-biphosphate <-> Dihydroxyacetone phosphate + Glyceraldehyde 3-phosphate  (cytosol)
   Genes: NODE_43_length_55254_cov_14_744223_20
   Rhea 22948, 22949; KEGG R01069; MetaNetX MNXR104798

12. 2-dehydro-3-deoxy-6-phosphogalactonate aldolase, EC 4.1.2.21, 4.1.2.55
   2-Dehydro-3-deoxy-D-galactonate 6-phosphate <-> Glyceraldehyde 3-phosphate + Pyruvate  (cytosol)
   Rhea 24464, 24465; KEGG R01064; MetaNetX MNXR97220

13. Methylisocitrate lyase, EC 4.1.3.30
   Methylisocitrate <-> Pyruvate + Succinate  (cytosol)
   Genes: NODE_122_length_13485_cov_16_178401_3 or NODE_69_length_35849_cov_16_608185_29
   Rhea 16809, 16810; KEGG R00409; MetaNetX MNXR101415

14. 3-oxoacid CoA-transferase (Succinyl-CoA: 3-methylbutanoate)
   3-Methylbutanoic acid + Succinyl-CoA <-> Isovaleryl-CoA + Succinate  (cytosol)
   Genes: NODE_24_length_94849_cov_14_996529_23
   MetaNetX MNXR102149

15. 3-Methylbutanoyl-CoA:(acceptor) 2,3-oxidoreductase, EC 1.3.8.4, 1.3.8.7, 1.3.99.10
   FAD + Isovaleryl-CoA <-> 3-Methylbut-2-enoyl-CoA + FADH2  (cytosol)
   Genes: NODE_25_length_90351_cov_15_102953_6
   Rhea 12276, 12277; KEGG R04095; MetaNetX MNXR95318

16. Propanoyl-CoA: succinate CoA-transferase, EC 2.8.3.1
   Propanoyl-CoA + Succinate -> Propionate (n-C3:0) + Succinyl-CoA  (cytosol)
   Genes: NODE_24_length_94849_cov_14_996529_23
   MetaNetX MNXR103103

17. Acetate-CoA ligase (ADP-forming), EC 6.2.1.13
   ATP + CoA + Propionate (n-C3:0) -> ADP + Phosphate + Propanoyl-CoA  (cytosol)
   Genes: NODE_24_length_94849_cov_14_996529_24
   MetaNetX MNXR95221

18. 2-methylcitrate synthase, EC 2.3.3.5
   H2O + Oxaloacetate + Propanoyl-CoA -> 2-Methylcitrate + CoA + H+  (cytosol)
   Rhea 23780, 23781; KEGG R00931; MetaNetX MNXR101417

19. 2-methylcitrate dehydratase, EC 4.2.1.79
   2-Methylcitrate -> Cis-2-Methylaconitate + H2O  (cytosol)
   Genes: NODE_13_length_138185_cov_16_919143_84
   Rhea 17725, 17726; KEGG R04424; MetaNetX MNXR101413

20. 2-methylisocitrate dehydratase, EC 4.2.1.99
   Cis-2-Methylaconitate + H2O <-> Methylisocitrate  (cytosol)
   Genes: NODE_15_length_130735_cov_16_262020_2
   Rhea 17941, 17942; KEGG R04425; MetaNetX MNXR101580

21. Phosphate acetyltransferase, EC 2.3.1.222, 2.3.1.8
   Phosphate + Propanoyl-CoA -> CoA + Propanoyl phosphate  (cytosol)
   Genes: NODE_150_length_4954_cov_13_607546_4
   Rhea 28046, 28047; KEGG R00921; MetaNetX MNXR102416

22. Propionate kinase, EC 2.7.2.15
   ADP + Propanoyl phosphate <-> ATP + Propionate (n-C3:0)  (cytosol)
   Genes: NODE_11_length_146204_cov_15_020345_73 or NODE_14_length_134205_cov_15_818606_39 or NODE_18_length_103503_cov_15_267312_19
   MetaNetX MNXR95897

23. Methylmalonyl-CoA mutase
   Succinyl-CoA -> (S)-Methylmalonyl-CoA  (cytosol)
   Genes: NODE_24_length_94849_cov_14_996529_48
   MetaNetX MNXR101660

24. Methylmalonyl-CoA decarboxylase, EC 4.1.1.41, 4.1.1.9
   H+ + (S)-Methylmalonyl-CoA -> CO2 + Propanoyl-CoA  (cytosol)
   Rhea 21396, 21397; KEGG R00923; MetaNetX MNXR101656

25. Methylmalonyl-CoA epimerase, EC 5.1.99.1
   (R)-Methylmalonyl-CoA <-> (S)-Methylmalonyl-CoA  (cytosol)
   Rhea 20553, 20554; KEGG R02765; MetaNetX MNXR101657

26. Methylmalonyl-CoA mutase, EC 5.4.99.2
   Succinyl-CoA -> (R)-Methylmalonyl-CoA  (cytosol)
   Genes: NODE_24_length_94849_cov_14_996529_48
   Rhea 22888, 22889; KEGG R00833; MetaNetX MNXR101661

27. Lactaldehyde dehydrogenase, EC 1.2.1.22
   H2O + L-Lactaldehyde + NAD+ -> 2 H+ + L-Lactate + NADH  (cytosol)
   Genes: NODE_100_length_19822_cov_16_453836_2 or NODE_40_length_63422_cov_16_964670_35 or NODE_55_length_44762_cov_16_567036_34
   Rhea 14277, 14278; KEGG R01446; MetaNetX MNXR101018

28. Lacaldehyde reductase (S-propane-1,2-diol forming), EC 1.1.1.77
   H+ + L-Lactaldehyde + NADH <-> (S)-Propane-1,2-diol + NAD+  (cytosol)
   Genes: NODE_35_length_67464_cov_17_503613_27
   Rhea 15933, 15934; KEGG R02258; MetaNetX MNXR95714

29. Alcohol dehydrogenase (butanol), EC 1.1.1.-
   Butanol + NAD+ <-> Butanal + H+ + NADH  (cytosol)
   Genes: NODE_123_length_13322_cov_16_961872_2 or NODE_33_length_72733_cov_15_366962_40 or NODE_6_length_182343_cov_16_619101_77
   Rhea 33199, 33200; KEGG R03544; MetaNetX MNXR95728

30. Aldehyde dehydrogenase (butanal, NAD)
   Butanal + H2O + NAD+ -> Butyrate (n-C4:0) + 2 H+ + NADH  (cytosol)
   Genes: NODE_100_length_19822_cov_16_453836_2 or NODE_55_length_44762_cov_16_567036_34
   MetaNetX MNXR95755

31. Acetyl-CoA:butyrate-CoA transferase, EC 2.8.3.8
   Acetyl-CoA + Butyrate (n-C4:0) -> Acetate + Butanoyl-CoA  (cytosol)
   Genes: NODE_2_length_257343_cov_15_706751_111
   MetaNetX MNXR96217

32. Aldehyde dehydrogenase (phenylacetaldehyde, NAD), EC 1.2.1.39, 1.2.1.5
   H2O + NAD+ + Phenylacetaldehyde <-> 2 H+ + NADH + Phenylacetic acid  (cytosol)
   Genes: NODE_421_length_534_cov_6_030635_1 or NODE_4_length_217381_cov_16_781408_138
   Rhea 21392, 21393; KEGG R02536; MetaNetX MNXR95743

33. Phenylacetate-CoA ligase, EC 6.2.1.30
   ATP + CoA + Phenylacetic acid -> AMP + Phenylacetyl-CoA + Diphosphate  (cytosol)
   Genes: NODE_100_length_19822_cov_16_453836_5 or NODE_62_length_39349_cov_16_939422_24
   Rhea 20956, 20957; KEGG R02539; MetaNetX MNXR102315

34. Aldehyde dehydrogenase (propanal, NADP)
   H2O + NADP+ + Propanal -> 2 H+ + NADPH + Propionate (n-C3:0)  (cytosol)
   Genes: NODE_22_length_97216_cov_16_120693_93
   MetaNetX MNXR95754

35. Allantoate amidohydrolase, EC 3.5.3.9
   Allantoate + 2 H2O + 2 H+ -> CO2 + 2 Ammonium + (-)-Ureidoglycolate  (cytosol)
   Genes: NODE_82_length_27991_cov_15_754281_10
   Rhea 32279, 32280; MetaNetX MNXR95768

36. Altronate hydrolase, EC 4.2.1.7
   D-Altronate -> 2-Dehydro-3-deoxy-D-gluconate + H2O  (cytosol)
   Genes: NODE_13_length_138185_cov_16_919143_44 or NODE_17_length_111341_cov_17_048533_41
   Rhea 15957, 15958; KEGG R01540; MetaNetX MNXR138045

37. 2-dehydro-3-deoxygluconokinase, EC 2.7.1.178, 2.7.1.45
   2-Dehydro-3-deoxy-D-gluconate + ATP -> 2-Dehydro-3-deoxy-D-gluconate 6-phosphate + ADP + H+  (cytosol)
   Genes: NODE_78_length_30681_cov_17_869462_4
   Rhea 14797, 14798; KEGG R01541; MetaNetX MNXR138209

38. L-arabinose isomerase, EC 5.3.1.4, 5.3.1.5
   L-Arabinose <-> L-Ribulose  (cytosol)
   MetaNetX MNXR95922

39. L-ribulokinase (L-ribulose), EC 2.7.1.16
   ATP + L-Ribulose -> ADP + H+ + L-Ribulose 5-phosphate  (cytosol)
   Genes: NODE_63_length_39027_cov_15_206906_21
   Rhea 22072, 22073; KEGG R02439; MetaNetX MNXR103433

40. L-ribulose-phosphate 4-epimerase, EC 5.1.3.4
   L-Ribulose 5-phosphate <-> D-Xylulose 5-phosphate  (cytosol)
   Genes: NODE_13_length_138185_cov_16_919143_12
   Rhea 22368, 22369; KEGG R05850; MetaNetX MNXR103434

41. 3,5-cyclic-nucleotide phosphodiesterase
   Cyclic diguanosine monophosphate + H2O -> 5-Phosphoguanylyl(3->5)guanosine + H+  (cytosol)
   Genes: NODE_104_length_18429_cov_13_588437_15 or NODE_110_length_17664_cov_16_791266_14 or NODE_115_length_16022_cov_15_203449_3 or NODE_1_length_358240_cov_15_196570_165 or NODE_1_length_358240_cov_15_196570_299 or NODE_222_length_1077_cov_3_722000_1 or NODE_24_length_94849_cov_14_996529_64 or NODE_4_length_217381_cov_16_781408_91 or NODE_51_length_50913_cov_14_602585_35
   MetaNetX MNXR96524

42. Cytidine hydrolase, EC 3.2.2.3, 3.2.2.8
   Cytidine + H2O -> Cytosine + D-Ribose  (cytosol)
   Genes: NODE_39_length_64117_cov_14_853389_17
   Rhea 27958, 27959; KEGG R02137; MetaNetX MNXR97040

43. Ribokinase, EC 2.7.1.15
   ATP + D-Ribose -> ADP + H+ + Alpha-D-Ribose 5-phosphate  (cytosol)
   Genes: NODE_46_length_52590_cov_17_096129_12
   MetaNetX MNXR103431

44. 2-Deoxy-5-Keto-D-gluconate kinase, EC 2.7.1.92
   ATP + 2-Deoxy-5-keto-D-gluconic acid -> ADP + 2-Deoxy-5-keto-D-gluconic acid 6-phosphate + H+  (cytosol)
   Genes: NODE_33_length_72733_cov_15_366962_30
   Rhea 13497, 13498; KEGG R05661; MetaNetX MNXR97071

45. 2-Deoxy-5-keto-D-gluconate 6-phosphate aldolase, EC 4.1.2.29
   2-Deoxy-5-keto-D-gluconic acid 6-phosphate -> Dihydroxyacetone phosphate + Malonate semialdehyde  (cytosol)
   Rhea 13177, 13178; KEGG R05378; MetaNetX MNXR97072

46. 2,3-diaminopropionate amonnia lyase, EC 4.3.1.15
   2,3-diaminopropionate + H2O + H+ -> 2 Ammonium + Pyruvate  (cytosol)
   Genes: NODE_68_length_36376_cov_16_825202_7
   Rhea 22084, 22085; KEGG R00195; MetaNetX MNXR97138

47. Dihydroxyacetone phosphotransferase, EC 2.7.1.121
   Dihydroxyacetone + Phosphoenolpyruvate -> Dihydroxyacetone phosphate + Pyruvate  (cytosol)
   Genes: NODE_1_length_358240_cov_15_196570_175 and NODE_1_length_358240_cov_15_196570_176 and NODE_47_length_52559_cov_16_164132_40 and NODE_47_length_52559_cov_16_164132_41
   Rhea 18381, 18382; KEGG R01012; MetaNetX MNXR97364

48. 2,4-dihydroxyhept-2-ene-1,7-dioic acid aldolase, EC 4.1.2.52
   2,4-Dihydroxyhept-2-enedioate -> Pyruvate + Succinic semialdehyde  (cytosol)
   Genes: NODE_10_length_151200_cov_15_114807_92 or NODE_71_length_35393_cov_14_418960_26 or (NODE_10_length_151200_cov_15_114807_92 and NODE_75_length_33121_cov_15_305562_10)
   KEGG R01647; MetaNetX MNXR138233

49. 2,5-diketo-D-gluconate reductase
   2,5-diketo-D-gluconate + H+ + NADPH -> 2-Dehydro-L-gulonate + NADP+  (cytosol)
   Genes: NODE_24_length_94849_cov_14_996529_14
   MetaNetX MNXR97489

50. 2-Dehydro-L-gulonate reductase to gluconate (NADH)
   2-Dehydro-L-gulonate + H+ + NADH -> D-Gluconate + NAD+  (cytosol)
   Genes: NODE_21_length_97244_cov_15_374191_17
   MetaNetX MNXR94785

51. 2-Dehydro-L-gulonate reductase to gluconate (NADPH)
   2-Dehydro-L-gulonate + H+ + NADPH -> D-Gluconate + NADP+  (cytosol)
   Genes: NODE_21_length_97244_cov_15_374191_17
   MetaNetX MNXR94786

52. 2-dehydro-L-gulonate reductase (NADH)
   2-Dehydro-L-gulonate + H+ + NADH -> L-Idonate + NAD+  (cytosol)
   Genes: NODE_21_length_97244_cov_15_374191_17
   MetaNetX MNXR94787

53. L-idonate 5-dehydrogenase, EC 1.1.1.264, 1.1.1.366
   5-Dehydro-D-gluconate + H+ + NADH <-> L-Idonate + NAD+  (cytosol)
   Rhea 21172, 21173; KEGG R05683; MetaNetX MNXR100801

54. 2-dehydro-L-gulonate reductase (NADPH)
   2-Dehydro-L-gulonate + H+ + NADPH -> L-Idonate + NADP+  (cytosol)
   Genes: NODE_21_length_97244_cov_15_374191_17
   MetaNetX MNXR94788

55. 2,5-diketo-D-gluconate reductase (NADH)
   2,5-diketo-D-gluconate + H+ + NADH -> 5-Dehydro-D-gluconate + NAD+  (cytosol)
   Genes: NODE_21_length_97244_cov_15_374191_17
   Rhea 30103, 30104; MetaNetX MNXR97490

56. 5-dehydro-D-gluconate reductase, EC 1.1.1.69
   5-Dehydro-D-gluconate + H+ + NADPH -> D-Gluconate + NADP+  (cytosol)
   Genes: NODE_4_length_217381_cov_16_781408_114
   Rhea 23936, 23937; KEGG R01740; MetaNetX MNXR95065

57. 2,5-diketo-D-gluconate reductase (NADPH), EC 1.1.1.215
   2,5-diketo-D-gluconate + H+ + NADPH -> 5-Dehydro-D-gluconate + NADP+  (cytosol)
   Genes: NODE_21_length_97244_cov_15_374191_17
   Rhea 27634, 27635; KEGG R08879; MetaNetX MNXR97491

58. Beta-fructofuranosidase, EC 3.2.1.26
   H2O + Sucrose 6-phosphate -> D-Fructose + D-Glucose 6-phosphate  (cytosol)
   KEGG R03921; MetaNetX MNXR99590

59. Hexokinase (D-fructose:ATP), EC 2.7.1.1, 2.7.1.4
   ATP + D-Fructose -> ADP + D-Fructose 6-phosphate + H+  (cytosol)
   Genes: NODE_1_length_358240_cov_15_196570_52 or NODE_78_length_30681_cov_17_869462_4
   KEGG R00867; MetaNetX MNXR100614

60. Mannitol-1-phosphate 5-dehydrogenase, EC 1.1.1.17
   D-Mannitol 1-phosphate + NAD+ <-> D-Fructose 6-phosphate + H+ + NADH  (cytosol)
   Rhea 19661, 19662; KEGG R02703; MetaNetX MNXR101311

61. Mannose-6-phosphate isomerase, EC 5.3.1.8
   D-Mannose 6-phosphate <-> D-Fructose 6-phosphate  (cytosol)
   Genes: NODE_11_length_146204_cov_15_020345_76
   KEGG R01819; MetaNetX MNXR101382

62. Xylose isomerase, EC 5.3.1.5
   D-Glucose <-> D-Fructose  (cytosol)
   Genes: NODE_3_length_236064_cov_15_138711_111
   Rhea 28546, 28547; KEGG R00307; MetaNetX MNXR105254

63. Phosphoglucomutase, EC 5.4.2.2, 5.4.2.5, 5.4.2.8
   D-Glucose 1-phosphate <-> D-Glucose 6-phosphate  (cytosol)
   Genes: NODE_41_length_58075_cov_15_291648_26
   KEGG R08639; MetaNetX MNXR102548

64. Alpha,alpha-trehalose-phosphate synthase (UDP-forming), EC 2.4.1.15
   D-Glucose 6-phosphate + UDPglucose -> H+ + Alpha,alpha'-Trehalose 6-phosphate + UDP  (cytosol)
   Genes: NODE_36_length_66508_cov_15_064066_33
   Rhea 18889, 18890; KEGG R00836, R06043; MetaNetX MNXR143415

65. Trehalose-6-phosphate hydrolase, EC 3.2.1.122, 3.2.1.93
   H2O + Alpha,alpha'-Trehalose 6-phosphate -> D-Glucose 6-phosphate + D-Glucose  (cytosol)
   Genes: NODE_42_length_55936_cov_14_627276_38
   Rhea 23008, 23009; KEGG R00837, R06113; MetaNetX MNXR104925

66. Trehalose-phosphatase, EC 3.1.3.12
   H2O + Alpha,alpha'-Trehalose 6-phosphate -> Phosphate + Trehalose  (cytosol)
   Genes: NODE_11_length_146204_cov_15_020345_73 or NODE_14_length_134205_cov_15_818606_39
   Rhea 23420, 23421; KEGG R02778, R06228; MetaNetX MNXR104926

67. Maltose trehalose isomerase, EC 5.4.99.16
   Trehalose <-> Maltose  (cytosol)
   Genes: NODE_144_length_6476_cov_15_257071_1
   Rhea 15145, 15146; KEGG R01557, R06218; MetaNetX MNXR101757

68. Amylomaltase (maltotriose), EC 2.4.1.25
   Maltose + Maltotriose -> D-Glucose + Maltotetraose  (cytosol)
   Genes: NODE_64_length_38717_cov_16_009964_3
   MetaNetX MNXR95800

69. Amylomaltase (maltotetraose), EC 2.4.1.25
   Maltose + Maltotetraose -> D-Glucose + Maltopentaose  (cytosol)
   Genes: NODE_64_length_38717_cov_16_009964_3
   MetaNetX MNXR95801

70. Amylomaltase (maltopentaose), EC 2.4.1.25
   Maltose + Maltopentaose -> D-Glucose + Maltohexaose  (cytosol)
   Genes: NODE_64_length_38717_cov_16_009964_3
   MetaNetX MNXR95802

71. Amylomaltase (maltohexaose), EC 2.4.1.25
   Maltose + Maltohexaose -> D-Glucose + Maltoheptaose  (cytosol)
   Genes: NODE_64_length_38717_cov_16_009964_3
   MetaNetX MNXR95803

72. Maltooligosyltrehalose synthase (maltoheptaose)
   Maltoheptaose -> Maltopentaosyltrehalose  (cytosol)
   Genes: NODE_64_length_38717_cov_16_009964_4
   MetaNetX MNXR101714

73. Maltooligosyltrehalose trehalohydrolase (maltopentaosyltrehalose)
   H2O + Maltopentaosyltrehalose -> Maltopentaose + Trehalose  (cytosol)
   Genes: NODE_64_length_38717_cov_16_009964_2
   MetaNetX MNXR101709

74. Maltooligosyltrehalose synthase (maltopentaose)
   Maltopentaose -> Maltotriosyltrehalose  (cytosol)
   Genes: NODE_64_length_38717_cov_16_009964_4
   MetaNetX MNXR101712

75. Maltooligosyltrehalose trehalohydrolase (maltotriosyltrehalose)
   H2O + Maltotriosyltrehalose -> Maltotriose + Trehalose  (cytosol)
   Genes: NODE_64_length_38717_cov_16_009964_2
   MetaNetX MNXR101707

76. Maltooligosyltrehalose synthase (maltohexaose)
   Maltohexaose -> Maltotetraosyltrehalose  (cytosol)
   Genes: NODE_64_length_38717_cov_16_009964_4
   MetaNetX MNXR101713

77. Maltooligosyltrehalose trehalohydrolase (maltotetraosyltrehalose)
   H2O + Maltotetraosyltrehalose -> Maltotetraose + Trehalose  (cytosol)
   Genes: NODE_64_length_38717_cov_16_009964_2
   MetaNetX MNXR101708

78. Maltooligosyltrehalose synthase (maltotetraose)
   Maltotetraose -> Maltosyltrehalose  (cytosol)
   Genes: NODE_64_length_38717_cov_16_009964_4
   MetaNetX MNXR101711

79. Maltooligosyltrehalose trehalohydrolase (maltosyltrehalose)
   H2O + Maltosyltrehalose -> Maltose + Trehalose  (cytosol)
   Genes: NODE_64_length_38717_cov_16_009964_2
   MetaNetX MNXR101706

80. Glycerol-2-phosphate phosphatase, EC 3.1.3.19
   Glycerol 2-phosphate + H2O -> Glycerol + Phosphate  (cytosol)
   Genes: NODE_34_length_68723_cov_15_564519_40
   Rhea 13105, 13106; KEGG R01043; MetaNetX MNXR99852

81. Galactarate dehydratase, EC 4.2.1.42
   D-Galactarate -> 5-Dehydro-4-deoxy-D-glucarate + H2O  (cytosol)
   Genes: NODE_17_length_111341_cov_17_048533_41 or NODE_71_length_35393_cov_14_418960_25
   Rhea 16005, 16006; KEGG R05608; MetaNetX MNXR99955

82. 5-dehydro-4-deoxyglucarate aldolase, EC 4.1.2.20
   5-Dehydro-4-deoxy-D-glucarate -> 2-Hydroxy-3-oxopropanoate + Pyruvate  (cytosol)
   Genes: NODE_10_length_151200_cov_15_114807_92
   Rhea 27726, 27727; KEGG R02754; MetaNetX MNXR100219

83. Hydroxypyruvate isomerase, EC 5.3.1.22
   Hydroxypyruvate <-> 2-Hydroxy-3-oxopropanoate  (cytosol)
   Genes: NODE_7_length_170295_cov_15_512772_131
   Rhea 11952, 11953; KEGG R01394; MetaNetX MNXR100692

84. Tartronate semialdehyde reductase, EC 1.1.1.60
   2-Hydroxy-3-oxopropanoate + H+ + NADH <-> (R)-Glycerate + NAD+  (cytosol)
   Genes: NODE_123_length_13322_cov_16_961872_5 or NODE_44_length_53896_cov_16_951504_18 or NODE_44_length_53896_cov_16_951504_26
   Rhea 18845, 18846; KEGG R01745; MetaNetX MNXR100682

85. L-galactonate oxidoreductase, EC 1.1.1.
   L-Galactonate + NAD+ -> H+ + NADH + D-Tagaturonate  (cytosol)
   Genes: NODE_20_length_99052_cov_15_453882_29
   Rhea 30183, 30184; MetaNetX MNXR99956

86. Tagaturonate reductase, EC 1.1.1.58
   D-Altronate + NAD+ <-> H+ + NADH + D-Tagaturonate  (cytosol)
   Genes: NODE_70_length_35842_cov_15_010905_6
   Rhea 17813, 17814; KEGG R02555; MetaNetX MNXR104710

87. Galactonate dehydratase, EC 4.2.1.140, 4.2.1.6
   D-Galactonate -> 2-Dehydro-3-deoxy-D-galactonate + H2O  (cytosol)
   Genes: NODE_29_length_85994_cov_15_718950_68
   Rhea 18649, 18650; KEGG R03033; MetaNetX MNXR99957

88. 2-dehydro-3-deoxygalactonokinase, EC 2.7.1.178, 2.7.1.58
   2-Dehydro-3-deoxy-D-galactonate + ATP -> 2-Dehydro-3-deoxy-D-galactonate 6-phosphate + ADP + H+  (cytosol)
   Genes: NODE_436_length_516_cov_1_981777_1
   Rhea 16525, 16526; KEGG R03387; MetaNetX MNXR97213

89. Glucarate dehydratase, EC 4.2.1.40
   D-Glucarate -> 5-Dehydro-4-deoxy-D-glucarate + H2O  (cytosol)
   Genes: NODE_3_length_236064_cov_15_138711_18
   Rhea 14573, 14574; KEGG R02752; MetaNetX MNXR100220

90. Galactitol-1-phosphate dehydrogenase, EC 1.1.1.251
   Galactitol 1-phosphate + NAD+ <-> H+ + NADH + D-Tagatose 6-phosphate  (cytosol)
   Genes: NODE_6_length_182343_cov_16_619101_148
   KEGG R05571; MetaNetX MNXR100275

91. Glycolate oxidase
   Glycolate + Menaquinone 8 -> Glyoxylate + Menaquinol 8  (cytosol)
   Genes: NODE_1_length_358240_cov_15_196570_279 and NODE_79_length_29492_cov_14_879619_20
   MetaNetX MNXR100340

92. Hexokinase (D-mannose:ATP), EC 2.7.1.1, 2.7.1.7
   ATP + D-Mannose -> ADP + H+ + D-Mannose 6-phosphate  (cytosol)
   Rhea 11028, 11029; KEGG R01326; MetaNetX MNXR95795

93. Phosphomannomutase, EC 5.4.2.8
   D-Mannose 1-phosphate <-> D-Mannose 6-phosphate  (cytosol)
   Genes: NODE_23_length_96891_cov_15_022032_78
   Rhea 11140, 11141; KEGG R01818; MetaNetX MNXR101729

94. Hydroxypyruvate reductase (NADH), EC 1.1.1.26, 1.1.1.29, 1.1.1.81
   H+ + Hydroxypyruvate + NADH -> (R)-Glycerate + NAD+  (cytosol)
   Genes: NODE_1_length_358240_cov_15_196570_67 or NODE_21_length_97244_cov_15_374191_17 or NODE_40_length_63422_cov_16_964670_48
   Rhea 17905, 17906; KEGG R01388; MetaNetX MNXR100325

95. Hydroxypyruvate reductase (NADPH), EC 1.1.1.79, 1.1.1.81
   H+ + Hydroxypyruvate + NADPH -> (R)-Glycerate + NADP+  (cytosol)
   Genes: NODE_1_length_358240_cov_15_196570_67 or NODE_21_length_97244_cov_15_374191_17
   Rhea 18657, 18658; KEGG R01392; MetaNetX MNXR100336

96. Acetyl-CoA:hexanoate-CoA transferase, EC 2.8.3.8
   Acetyl-CoA + Hexanoate (n-C6:0) -> Acetate + Hexanoyl-CoA (n-C6:0CoA)  (cytosol)
   Genes: NODE_2_length_257343_cov_15_706751_111
   MetaNetX MNXR100751

97. Myo-Inositol:oxygen oxidoreductase, EC 1.13.99.1
   Myo-Inositol + O2 <-> D-Glucuronate + H2O + H+  (cytosol)
   Rhea 23696, 23697; KEGG R01184; MetaNetX MNXR100839

98. B-galactosidase, EC 3.2.1.108, 3.2.1.23
   H2O + Lactose -> D-Galactose + D-Glucose  (cytosol)
   Genes: NODE_4_length_217381_cov_16_781408_84
   Rhea 10076, 10077; KEGG R01100, R06114; MetaNetX MNXR101000

99. Galactokinase, EC 2.7.1.6
   ATP + D-Galactose <-> ADP + Alpha-D-Galactose 1-phosphate + H+  (cytosol)
   Rhea 13553, 13554; KEGG R01092; MetaNetX MNXR99985

100. UDPglucose--hexose-1-phosphate uridylyltransferase, EC 2.7.7.12
   Alpha-D-Galactose 1-phosphate + UDPglucose <-> D-Glucose 1-phosphate + UDPgalactose  (cytosol)
   Rhea 13989, 13990; KEGG R00955; MetaNetX MNXR143436

101. UDPglucose 4-epimerase, EC 5.1.3.2
   UDPglucose <-> UDPgalactose  (cytosol)
   Genes: NODE_134_length_10314_cov_16_154147_2 or NODE_15_length_130735_cov_16_262020_19 or NODE_16_length_120641_cov_15_527181_5 or NODE_23_length_96891_cov_15_022032_82 or NODE_50_length_51350_cov_16_865660_8
   Rhea 22168, 22169; KEGG R00291; MetaNetX MNXR143428

102. B-galactosidase, EC 3.2.1.108, 3.2.1.23
   H2O + Lactose -> D-Galactose + D-Glucose  (periplasm)
   Rhea 10076, 10077; KEGG R01100, R06114; MetaNetX MNXR101000

103. Malate decarboxylating oxidoreductase (decarboxylating), EC 1.1.1.83
   D-Malate + NAD+ -> CO2 + NADH + Pyruvate  (cytosol)
   Genes: NODE_2_length_257343_cov_15_706751_80 or NODE_52_length_50075_cov_15_054082_34
   Rhea 18365, 18366; KEGG R00215; MetaNetX MNXR101339

104. Phosphopentomutase 2 (deoxyribose), EC 5.4.2.7
   2-Deoxy-D-ribose 1-phosphate <-> 2-Deoxy-D-ribose 5-phosphate  (cytosol)
   Rhea 25205, 25206; KEGG R02749; MetaNetX MNXR103116

105. Deoxyribose-phosphate aldolase, EC 4.1.2.4
   2-Deoxy-D-ribose 5-phosphate -> Acetaldehyde + Glyceraldehyde 3-phosphate  (cytosol)
   Genes: NODE_46_length_52590_cov_17_096129_15
   Rhea 12821, 12822; KEGG R01066; MetaNetX MNXR97787

106. Aldehyde dehydrogenase (acetaldehyde, NAD), EC 1.2.1.3, 1.2.1.5
   Acetaldehyde + H2O + NAD+ -> Acetate + 2 H+ + NADH  (cytosol)
   Genes: NODE_100_length_19822_cov_16_453836_2 or NODE_17_length_111341_cov_17_048533_88 or NODE_55_length_44762_cov_16_567036_34
   Rhea 25294, 25295; KEGG R00710; MetaNetX MNXR95749

107. Aldehyde dehydrogenase (acetaldehyde, NADP), EC 1.2.1.-, 1.2.1.4, 1.2.1.5
   Acetaldehyde + H2O + NADP+ -> Acetate + 2 H+ + NADPH  (cytosol)
   Genes: NODE_22_length_97216_cov_16_120693_93 or NODE_75_length_33121_cov_15_305562_6
   Rhea 25298, 25299; KEGG R00711; MetaNetX MNXR95750

108. Taurine dioxygenase, EC 1.14.11.17
   2-Oxoglutarate + O2 + Taurine -> Aminoacetaldehyde + CO2 + H+ + Sulfite + Succinate  (cytosol)
   Genes: NODE_20_length_99052_cov_15_453882_18
   Rhea 15909, 15910; KEGG R05320; MetaNetX MNXR104730

109. Uridine hydrolase, EC 3.2.2.3
   H2O + Uridine -> D-Ribose + Uracil  (cytosol)
   Genes: NODE_39_length_64117_cov_14_853389_17
   Rhea 15577, 15578; KEGG R01080; MetaNetX MNXR105161

110. Acyl-CoA dehydrogenase (pentanoyl-CoA)
   FAD + Pentanoyl-CoA <-> FADH2 + Pent-2-enoyl-CoA  (cytosol)
   Genes: NODE_24_length_94849_cov_14_996529_32 or NODE_49_length_51821_cov_16_250676_18 or NODE_49_length_51821_cov_16_250676_19 or NODE_55_length_44762_cov_16_567036_22 or NODE_90_length_23858_cov_14_613389_6
   Rhea 43456, 43457; MetaNetX MNXR105196

111. Xylose isomerase, EC 5.3.1.5
   D-Xylose <-> D-Xylulose  (cytosol)
   Genes: NODE_3_length_236064_cov_15_138711_111
   Rhea 22816, 22817; KEGG R01432; MetaNetX MNXR105253

112. Xylulokinase, EC 2.7.1.17
   ATP + D-Xylulose -> ADP + H+ + D-Xylulose 5-phosphate  (cytosol)
   Genes: NODE_16_length_120641_cov_15_527181_52 or NODE_3_length_236064_cov_15_138711_115 or NODE_63_length_39027_cov_15_206906_19
   Rhea 10964, 10965; KEGG R01639; MetaNetX MNXR105255

113. D-fructose 1-phosphate phosphatase
   D-Fructose 1-phosphate + H2O -> D-Fructose + Phosphate  (cytosol)

114. Formyl-CoA Transferase, EC 2.8.3.16
   Formyl-CoA(4-) + Oxalate <-> Formate + Oxalyl-CoA  (cytosol)
   Genes: NODE_24_length_94849_cov_14_996529_1
   Rhea 16545, 16546; KEGG R07290; MetaNetX MNXR99616

115. Oxalyl-CoA decarboxylase, EC 4.1.1.8
   H+ + Oxalyl-CoA -> CO2 + Formyl-CoA(4-)  (cytosol)
   Genes: NODE_24_length_94849_cov_14_996529_2
   Rhea 19333, 19334; KEGG R01908; MetaNetX MNXR102239

116. Gamma-glutamyl-gamma aminobutyric acid dehydrogenase, EC 1.2.1.-
   Gamma-glutamyl-gamma-butyraldehyde + H2O + NADP+ <-> Gamma-glutamyl-gamma aminobutyric acid + 2 H+ + NADPH  (cytosol)
   Genes: NODE_17_length_111341_cov_17_048533_88
   Rhea 28410, 28411; KEGG R07418; MetaNetX MNXR100113

117. Gamma-glutamyl-gamma-aminobutyric acid hydrolase, EC 3.5.1.94
   Gamma-glutamyl-gamma aminobutyric acid + H2O -> 4-Aminobutanoate + L-Glutamate  (cytosol)
   Genes: NODE_77_length_31333_cov_16_431085_13
   Rhea 19737, 19738; KEGG R07419; MetaNetX MNXR100114

118. Gamma glutamyl putrescine synthase, EC 6.3.1.11
   ATP + L-Glutamate + Putrescine -> ADP + Gamma-glutamyl-putrescine + H+ + Phosphate  (cytosol)
   Genes: NODE_77_length_31333_cov_16_431085_14
   MetaNetX MNXR100132

119. Gamma glutamyl putrescine oxidase
   Gamma-glutamyl-putrescine + H2O + O2 -> Gamma-glutamyl-gamma-butyraldehyde + Hydrogen peroxide + Ammonium  (cytosol)
   Genes: NODE_67_length_36378_cov_16_423955_4
   MetaNetX MNXR100131

Genes: NODE_21_length_97244_cov_15_374191_17, NODE_33_length_72733_cov_15_366962_32, NODE_4_length_217381_cov_16_781408_114, NODE_24_length_94849_cov_14_996529_24, NODE_33_length_72733_cov_15_366962_40, NODE_16_length_120641_cov_15_527181_50, NODE_6_length_182343_cov_16_619101_77, NODE_123_length_13322_cov_16_961872_2, NODE_421_length_534_cov_6_030635_1, NODE_4_length_217381_cov_16_781408_138, NODE_100_length_19822_cov_16_453836_2, NODE_17_length_111341_cov_17_048533_88, NODE_55_length_44762_cov_16_567036_34, NODE_22_length_97216_cov_16_120693_93, NODE_75_length_33121_cov_15_305562_6, NODE_82_length_27991_cov_15_754281_10, NODE_13_length_138185_cov_16_919143_44, NODE_17_length_111341_cov_17_048533_41, NODE_64_length_38717_cov_16_009964_3, NODE_2_length_257343_cov_15_706751_111, NODE_104_length_18429_cov_13_588437_15, NODE_110_length_17664_cov_16_791266_14, NODE_115_length_16022_cov_15_203449_3, NODE_1_length_358240_cov_15_196570_165, NODE_1_length_358240_cov_15_196570_299, NODE_222_length_1077_cov_3_722000_1, NODE_24_length_94849_cov_14_996529_64, NODE_4_length_217381_cov_16_781408_91, NODE_51_length_50913_cov_14_602585_35, NODE_39_length_64117_cov_14_853389_17, NODE_33_length_72733_cov_15_366962_30, NODE_68_length_36376_cov_16_825202_7, NODE_436_length_516_cov_1_981777_1, NODE_78_length_30681_cov_17_869462_4, NODE_1_length_358240_cov_15_196570_175, NODE_1_length_358240_cov_15_196570_176, NODE_47_length_52559_cov_16_164132_40, NODE_47_length_52559_cov_16_164132_41, NODE_10_length_151200_cov_15_114807_92, NODE_71_length_35393_cov_14_418960_26, NODE_75_length_33121_cov_15_305562_10, NODE_24_length_94849_cov_14_996529_14, NODE_46_length_52590_cov_17_096129_15, NODE_15_length_130735_cov_16_262020_22, NODE_32_length_74603_cov_17_615396_25, NODE_85_length_25568_cov_14_623710_7, NODE_24_length_94849_cov_14_996529_1, NODE_34_length_68723_cov_15_564519_40, NODE_1_length_358240_cov_15_196570_184, NODE_71_length_35393_cov_14_418960_25, NODE_20_length_99052_cov_15_453882_29, NODE_29_length_85994_cov_15_718950_68, NODE_77_length_31333_cov_16_431085_13, NODE_67_length_36378_cov_16_423955_4, NODE_77_length_31333_cov_16_431085_14, NODE_3_length_236064_cov_15_138711_18, NODE_6_length_182343_cov_16_619101_148, NODE_1_length_358240_cov_15_196570_279, NODE_79_length_29492_cov_14_879619_20, NODE_29_length_85994_cov_15_718950_55, NODE_29_length_85994_cov_15_718950_26, NODE_1_length_358240_cov_15_196570_52, NODE_7_length_170295_cov_15_512772_131, NODE_1_length_358240_cov_15_196570_67, NODE_40_length_63422_cov_16_964670_48, NODE_4_length_217381_cov_16_781408_84, NODE_40_length_63422_cov_16_964670_35, NODE_35_length_67464_cov_17_503613_27, NODE_2_length_257343_cov_15_706751_80, NODE_52_length_50075_cov_15_054082_34, NODE_11_length_146204_cov_15_020345_76, NODE_25_length_90351_cov_15_102953_6, NODE_13_length_138185_cov_16_919143_84, NODE_122_length_13485_cov_16_178401_3, NODE_69_length_35849_cov_16_608185_29, NODE_15_length_130735_cov_16_262020_2, NODE_24_length_94849_cov_14_996529_48, NODE_64_length_38717_cov_16_009964_2, NODE_64_length_38717_cov_16_009964_4, NODE_144_length_6476_cov_15_257071_1, NODE_24_length_94849_cov_14_996529_23, NODE_24_length_94849_cov_14_996529_2, NODE_100_length_19822_cov_16_453836_5, NODE_62_length_39349_cov_16_939422_24, NODE_41_length_58075_cov_15_291648_26, NODE_23_length_96891_cov_15_022032_78, NODE_11_length_146204_cov_15_020345_73, NODE_14_length_134205_cov_15_818606_39, NODE_18_length_103503_cov_15_267312_19, NODE_150_length_4954_cov_13_607546_4, NODE_46_length_52590_cov_17_096129_12, NODE_63_length_39027_cov_15_206906_21, NODE_13_length_138185_cov_16_919143_12, NODE_70_length_35842_cov_15_010905_6, NODE_20_length_99052_cov_15_453882_18, NODE_43_length_55254_cov_14_744223_20, NODE_42_length_55936_cov_14_627276_38, NODE_36_length_66508_cov_15_064066_33, NODE_123_length_13322_cov_16_961872_5, NODE_44_length_53896_cov_16_951504_18, NODE_44_length_53896_cov_16_951504_26, NODE_134_length_10314_cov_16_154147_2, NODE_15_length_130735_cov_16_262020_19, NODE_16_length_120641_cov_15_527181_5, NODE_23_length_96891_cov_15_022032_82, NODE_50_length_51350_cov_16_865660_8, NODE_24_length_94849_cov_14_996529_32, NODE_49_length_51821_cov_16_250676_18, NODE_49_length_51821_cov_16_250676_19, NODE_55_length_44762_cov_16_567036_22, NODE_90_length_23858_cov_14_613389_6, NODE_3_length_236064_cov_15_138711_111, NODE_16_length_120641_cov_15_527181_52, NODE_3_length_236064_cov_15_138711_115, NODE_63_length_39027_cov_15_206906_19